Pathway: Metabolic pathways - Trachymyrmex cornetzi (part 1 of 7)
KEGG pathway tcz01100
Organism: Trachymyrmex cornetzi (Eukaryotes > Animals > Insects > Hymenoptera)
Genes are placed on KEGG's reference pathway by orthology. The organism may not use every step.
Only part of this genome's gene assignments is listed here.
Class: Pathway map

## Fatty acid biosynthesis, elongation (module M00083, complete in this genome)
1. Acetyl-[acyl-carrier protein] + Malonyl-[acyl-carrier protein] <=> Acetoacetyl-[acp]. Acetyl-[acyl-carrier protein] + Malonyl-[acyl-carrier protein] <=> Acetoacetyl-[acp] + CO2 + Acyl-carrier protein (R04355, EC 2.3.1.179, 2.3.1.85). Catalysed by fatty acid synthase, animal type: 108759248, 108759835, 108761569, 108765847; 3-oxoacyl-[acyl-carrier-protein] synthase II: 108760418.
2. Acetoacetyl-[acp] <=> (3R)-3-Hydroxybutanoyl-[acyl-carrier protein]. (3R)-3-Hydroxybutanoyl-[acyl-carrier protein] + NADP+ <=> Acetoacetyl-[acp] + NADPH + H+ (R04533, EC 2.3.1.85). Catalysed by fatty acid synthase, animal type: 108759248, 108759835, 108761569, 108765847.
3. (3R)-3-Hydroxybutanoyl-[acyl-carrier protein] <=> But-2-enoyl-[acyl-carrier protein]. (3R)-3-Hydroxybutanoyl-[acyl-carrier protein] <=> But-2-enoyl-[acyl-carrier protein] + H2O (R04428, EC 2.3.1.85). Catalysed by fatty acid synthase, animal type: 108759248, 108759835, 108761569, 108765847.
4. But-2-enoyl-[acyl-carrier protein] <=> Butyryl-[acp]. Butyryl-[acp] + NADP+ <=> But-2-enoyl-[acyl-carrier protein] + NADPH + H+ (R04430, EC 2.3.1.85, 1.3.1.-). Catalysed by fatty acid synthase, animal type: 108759248, 108759835, 108761569, 108765847; mitochondrial enoyl-[acyl-carrier protein] reductase / trans-2-enoyl-CoA reductase: 108765569.
5. Butyryl-[acp] + Malonyl-[acyl-carrier protein] <=> 3-Oxohexanoyl-[acp]. Butyryl-[acp] + Malonyl-[acyl-carrier protein] <=> 3-Oxohexanoyl-[acp] + CO2 + Acyl-carrier protein (R04952, EC 2.3.1.179, 2.3.1.85). Catalysed by fatty acid synthase, animal type: 108759248, 108759835, 108761569, 108765847; 3-oxoacyl-[acyl-carrier-protein] synthase II: 108760418.
6. 3-Oxohexanoyl-[acp] <=> (3R)-3-Hydroxyhexanoyl-[acyl-carrier protein]. (3R)-3-Hydroxyhexanoyl-[acyl-carrier protein] + NADP+ <=> 3-Oxohexanoyl-[acp] + NADPH + H+ (R04953, EC 2.3.1.85). Catalysed by fatty acid synthase, animal type: 108759248, 108759835, 108761569, 108765847.
7. (3R)-3-Hydroxyhexanoyl-[acyl-carrier protein] <=> trans-Hex-2-enoyl-[acp]. (3R)-3-Hydroxyhexanoyl-[acyl-carrier protein] <=> trans-Hex-2-enoyl-[acp] + H2O (R04954, EC 2.3.1.85). Catalysed by fatty acid synthase, animal type: 108759248, 108759835, 108761569, 108765847.
8. trans-Hex-2-enoyl-[acp] <=> Hexanoyl-[acp]. Hexanoyl-[acp] + NADP+ <=> trans-Hex-2-enoyl-[acp] + NADPH + H+ (R04956, EC 2.3.1.85, 1.3.1.-). Catalysed by fatty acid synthase, animal type: 108759248, 108759835, 108761569, 108765847; mitochondrial enoyl-[acyl-carrier protein] reductase / trans-2-enoyl-CoA reductase: 108765569.
9. Hexanoyl-[acp] + Malonyl-[acyl-carrier protein] <=> 3-Oxooctanoyl-[acp]. Hexanoyl-[acp] + Malonyl-[acyl-carrier protein] <=> 3-Oxooctanoyl-[acp] + CO2 + Acyl-carrier protein (R04957, EC 2.3.1.179, 2.3.1.85). Catalysed by fatty acid synthase, animal type: 108759248, 108759835, 108761569, 108765847; 3-oxoacyl-[acyl-carrier-protein] synthase II: 108760418.
10. 3-Oxooctanoyl-[acp] <=> (3R)-3-Hydroxyoctanoyl-[acyl-carrier protein]. (3R)-3-Hydroxyoctanoyl-[acyl-carrier protein] + NADP+ <=> 3-Oxooctanoyl-[acp] + NADPH + H+ (R04536, EC 2.3.1.85). Catalysed by fatty acid synthase, animal type: 108759248, 108759835, 108761569, 108765847.
11. (3R)-3-Hydroxyoctanoyl-[acyl-carrier protein] <=> trans-Oct-2-enoyl-[acp]. (3R)-3-Hydroxyoctanoyl-[acyl-carrier protein] <=> trans-Oct-2-enoyl-[acp] + H2O (R04537, EC 2.3.1.85). Catalysed by fatty acid synthase, animal type: 108759248, 108759835, 108761569, 108765847.
12. trans-Oct-2-enoyl-[acp] <=> Octanoyl-[acp]. Octanoyl-[acp] + NADP+ <=> trans-Oct-2-enoyl-[acp] + NADPH + H+ (R04959, EC 2.3.1.85, 1.3.1.-). Catalysed by fatty acid synthase, animal type: 108759248, 108759835, 108761569, 108765847; mitochondrial enoyl-[acyl-carrier protein] reductase / trans-2-enoyl-CoA reductase: 108765569.
13. Octanoyl-[acp] + Malonyl-[acyl-carrier protein] <=> 3-Oxodecanoyl-[acp]. Octanoyl-[acp] + Malonyl-[acyl-carrier protein] <=> 3-Oxodecanoyl-[acp] + CO2 + Acyl-carrier protein (R04960, EC 2.3.1.179, 2.3.1.85). Catalysed by fatty acid synthase, animal type: 108759248, 108759835, 108761569, 108765847; 3-oxoacyl-[acyl-carrier-protein] synthase II: 108760418.
14. 3-Oxodecanoyl-[acp] <=> (3R)-3-Hydroxydecanoyl-[acyl-carrier protein]. (3R)-3-Hydroxydecanoyl-[acyl-carrier protein] + NADP+ <=> 3-Oxodecanoyl-[acp] + NADPH (R04534, EC 2.3.1.85). Catalysed by fatty acid synthase, animal type: 108759248, 108759835, 108761569, 108765847.
15. (3R)-3-Hydroxydecanoyl-[acyl-carrier protein] <=> trans-Dec-2-enoyl-[acp]. (3R)-3-Hydroxydecanoyl-[acyl-carrier protein] <=> trans-Dec-2-enoyl-[acp] + H2O (R04535, EC 2.3.1.85). Catalysed by fatty acid synthase, animal type: 108759248, 108759835, 108761569, 108765847.
16. trans-Dec-2-enoyl-[acp] <=> Decanoyl-[acp]. Decanoyl-[acp] + NADP+ <=> trans-Dec-2-enoyl-[acp] + NADPH + H+ (R04962, EC 2.3.1.85, 1.3.1.-). Catalysed by fatty acid synthase, animal type: 108759248, 108759835, 108761569, 108765847; mitochondrial enoyl-[acyl-carrier protein] reductase / trans-2-enoyl-CoA reductase: 108765569.
17. Decanoyl-[acp] + Malonyl-[acyl-carrier protein] <=> 3-Oxododecanoyl-[acp]. Decanoyl-[acp] + Malonyl-[acyl-carrier protein] <=> 3-Oxododecanoyl-[acp] + CO2 + Acyl-carrier protein (R04963, EC 2.3.1.179, 2.3.1.85). Catalysed by fatty acid synthase, animal type: 108759248, 108759835, 108761569, 108765847; 3-oxoacyl-[acyl-carrier-protein] synthase II: 108760418.
18. 3-Oxododecanoyl-[acp] <=> (3R)-3-Hydroxydodecanoyl-[acyl-carrier protein]. (3R)-3-Hydroxydodecanoyl-[acyl-carrier protein] + NADP+ <=> 3-Oxododecanoyl-[acp] + NADPH + H+ (R04964, EC 2.3.1.85). Catalysed by fatty acid synthase, animal type: 108759248, 108759835, 108761569, 108765847.
19. (3R)-3-Hydroxydodecanoyl-[acyl-carrier protein] <=> trans-Dodec-2-enoyl-[acp]. (3R)-3-Hydroxydodecanoyl-[acyl-carrier protein] <=> trans-Dodec-2-enoyl-[acp] + H2O (R04965, EC 2.3.1.85). Catalysed by fatty acid synthase, animal type: 108759248, 108759835, 108761569, 108765847.
20. trans-Dodec-2-enoyl-[acp] <=> Dodecanoyl-[acyl-carrier protein]. Dodecanoyl-[acyl-carrier protein] + NADP+ <=> trans-Dodec-2-enoyl-[acp] + NADPH + H+ (R04725, EC 2.3.1.85, 1.3.1.-). Catalysed by fatty acid synthase, animal type: 108759248, 108759835, 108761569, 108765847; mitochondrial enoyl-[acyl-carrier protein] reductase / trans-2-enoyl-CoA reductase: 108765569.
21. Dodecanoyl-[acyl-carrier protein] + Malonyl-[acyl-carrier protein] <=> 3-Oxotetradecanoyl-[acp]. Dodecanoyl-[acyl-carrier protein] + Malonyl-[acyl-carrier protein] <=> 3-Oxotetradecanoyl-[acp] + CO2 + Acyl-carrier protein (R04726, EC 2.3.1.179, 2.3.1.85). Catalysed by fatty acid synthase, animal type: 108759248, 108759835, 108761569, 108765847; 3-oxoacyl-[acyl-carrier-protein] synthase II: 108760418.
22. 3-Oxotetradecanoyl-[acp] <=> (3R)-3-Hydroxytetradecanoyl-[acyl-carrier protein]. (3R)-3-Hydroxytetradecanoyl-[acyl-carrier protein] + NADP+ <=> 3-Oxotetradecanoyl-[acp] + NADPH + H+ (R04566, EC 2.3.1.85). Catalysed by fatty acid synthase, animal type: 108759248, 108759835, 108761569, 108765847.
23. (3R)-3-Hydroxytetradecanoyl-[acyl-carrier protein] <=> trans-Tetradec-2-enoyl-[acp]. (3R)-3-Hydroxytetradecanoyl-[acyl-carrier protein] <=> trans-Tetradec-2-enoyl-[acp] + H2O (R04568, EC 2.3.1.85). Catalysed by fatty acid synthase, animal type: 108759248, 108759835, 108761569, 108765847.
24. trans-Tetradec-2-enoyl-[acp] <=> Tetradecanoyl-[acp]. Tetradecanoyl-[acp] + NADP+ <=> trans-Tetradec-2-enoyl-[acp] + NADPH + H+ (R04967, EC 2.3.1.85, 1.3.1.-). Catalysed by fatty acid synthase, animal type: 108759248, 108759835, 108761569, 108765847; mitochondrial enoyl-[acyl-carrier protein] reductase / trans-2-enoyl-CoA reductase: 108765569.
25. Tetradecanoyl-[acp] + Malonyl-[acyl-carrier protein] <=> 3-Oxohexadecanoyl-[acp]. Tetradecanoyl-[acp] + Malonyl-[acyl-carrier protein] <=> 3-Oxohexadecanoyl-[acp] + CO2 + Acyl-carrier protein (R04968, EC 2.3.1.179, 2.3.1.85). Catalysed by fatty acid synthase, animal type: 108759248, 108759835, 108761569, 108765847; 3-oxoacyl-[acyl-carrier-protein] synthase II: 108760418.
26. 3-Oxohexadecanoyl-[acp] <=> (3R)-3-Hydroxypalmitoyl-[acyl-carrier protein]. (3R)-3-Hydroxypalmitoyl-[acyl-carrier protein] + NADP+ <=> 3-Oxohexadecanoyl-[acp] + NADPH + H+ (R04543, EC 2.3.1.85). Catalysed by fatty acid synthase, animal type: 108759248, 108759835, 108761569, 108765847.
27. (3R)-3-Hydroxypalmitoyl-[acyl-carrier protein] <=> trans-Hexadec-2-enoyl-[acp]. (3R)-3-Hydroxypalmitoyl-[acyl-carrier protein] <=> trans-Hexadec-2-enoyl-[acp] + H2O (R04544, EC 2.3.1.85). Catalysed by fatty acid synthase, animal type: 108759248, 108759835, 108761569, 108765847.
28. trans-Hexadec-2-enoyl-[acp] <=> Hexadecanoyl-[acp]. Hexadecanoyl-[acp] + NADP+ <=> trans-Hexadec-2-enoyl-[acp] + NADPH + H+ (R04970, EC 2.3.1.85, 1.3.1.-). Catalysed by fatty acid synthase, animal type: 108759248, 108759835, 108761569, 108765847; mitochondrial enoyl-[acyl-carrier protein] reductase / trans-2-enoyl-CoA reductase: 108765569.

## beta-Oxidation (module M00087, complete in this genome)
1. Palmitoyl-CoA <=> trans-Hexadec-2-enoyl-CoA. Palmitoyl-CoA + FAD <=> trans-Hexadec-2-enoyl-CoA + FADH2 (R01279, EC 1.3.8.7, 1.3.8.9). Catalysed by acyl-CoA dehydrogenase: Mcad (108770865); very long chain acyl-CoA dehydrogenase: Acadvl (108767516).
2. trans-Hexadec-2-enoyl-CoA <=> (S)-3-Hydroxyhexadecanoyl-CoA. (S)-3-Hydroxyhexadecanoyl-CoA <=> trans-Hexadec-2-enoyl-CoA + H2O (R04738, EC 4.2.1.17). Catalysed by enoyl-CoA hydratase: Echs1 (108767876); enoyl-CoA hydratase / long-chain 3-hydroxyacyl-CoA dehydrogenase: Mtpalpha (108764653).
3. (S)-3-Hydroxyhexadecanoyl-CoA <=> 3-Oxopalmitoyl-CoA. (S)-3-Hydroxyhexadecanoyl-CoA + NAD+ <=> 3-Oxopalmitoyl-CoA + NADH + H+ (R04737, EC 1.1.1.211). Catalysed by enoyl-CoA hydratase / long-chain 3-hydroxyacyl-CoA dehydrogenase: Mtpalpha.
4. 3-Oxopalmitoyl-CoA <=> Tetradecanoyl-CoA + Acetyl-CoA. Tetradecanoyl-CoA + Acetyl-CoA <=> CoA + 3-Oxopalmitoyl-CoA (R03991, EC 2.3.1.16). Catalysed by acetyl-CoA acyltransferase 2: yip2 (108757357); acetyl-CoA acyltransferase: Mtpbeta (108758136).
5. Tetradecanoyl-CoA <=> trans-Tetradec-2-enoyl-CoA. Tetradecanoyl-CoA + FAD <=> trans-Tetradec-2-enoyl-CoA + FADH2 (R03990, EC 1.3.8.7, 1.3.8.9). Catalysed by acyl-CoA dehydrogenase: Mcad; very long chain acyl-CoA dehydrogenase: Acadvl.
6. trans-Tetradec-2-enoyl-CoA <=> (S)-3-Hydroxytetradecanoyl-CoA. (S)-3-Hydroxytetradecanoyl-CoA <=> trans-Tetradec-2-enoyl-CoA + H2O (R04740, EC 4.2.1.17). Catalysed by enoyl-CoA hydratase: Echs1; enoyl-CoA hydratase / long-chain 3-hydroxyacyl-CoA dehydrogenase: Mtpalpha.
7. (S)-3-Hydroxytetradecanoyl-CoA <=> 3-Oxotetradecanoyl-CoA. (S)-3-Hydroxytetradecanoyl-CoA + NAD+ <=> 3-Oxotetradecanoyl-CoA + NADH (R04739, EC 1.1.1.211). Catalysed by enoyl-CoA hydratase / long-chain 3-hydroxyacyl-CoA dehydrogenase: Mtpalpha.
8. 3-Oxotetradecanoyl-CoA <=> Lauroyl-CoA + Acetyl-CoA. Lauroyl-CoA + Acetyl-CoA <=> CoA + 3-Oxotetradecanoyl-CoA (R03858, EC 2.3.1.16). Catalysed by acetyl-CoA acyltransferase 2: yip2; acetyl-CoA acyltransferase: Mtpbeta.
9. Lauroyl-CoA <=> 2-trans-Dodecenoyl-CoA. Lauroyl-CoA + FAD <=> 2-trans-Dodecenoyl-CoA + FADH2 (R03857, EC 1.3.8.7). Catalysed by acyl-CoA dehydrogenase: Mcad.
10. 2-trans-Dodecenoyl-CoA <=> (S)-3-Hydroxydodecanoyl-CoA. (S)-3-Hydroxydodecanoyl-CoA <=> 2-trans-Dodecenoyl-CoA + H2O (R04170, EC 4.2.1.17). Catalysed by enoyl-CoA hydratase: Echs1; enoyl-CoA hydratase / long-chain 3-hydroxyacyl-CoA dehydrogenase: Mtpalpha.
11. (S)-3-Hydroxydodecanoyl-CoA <=> 3-Oxododecanoyl-CoA. (S)-3-Hydroxydodecanoyl-CoA + NAD+ <=> 3-Oxododecanoyl-CoA + NADH + H+ (R04741, EC 1.1.1.211). Catalysed by enoyl-CoA hydratase / long-chain 3-hydroxyacyl-CoA dehydrogenase: Mtpalpha.
12. 3-Oxododecanoyl-CoA <=> Decanoyl-CoA + Acetyl-CoA. Decanoyl-CoA + Acetyl-CoA <=> CoA + 3-Oxododecanoyl-CoA (R04742, EC 2.3.1.16). Catalysed by acetyl-CoA acyltransferase 2: yip2; acetyl-CoA acyltransferase: Mtpbeta.
13. Decanoyl-CoA <=> trans-Dec-2-enoyl-CoA. Decanoyl-CoA + FAD <=> trans-Dec-2-enoyl-CoA + FADH2 (R04754, EC 1.3.8.7). Catalysed by acyl-CoA dehydrogenase: Mcad.
14. trans-Dec-2-enoyl-CoA <=> (S)-Hydroxydecanoyl-CoA. (S)-Hydroxydecanoyl-CoA <=> trans-Dec-2-enoyl-CoA + H2O (R04744, EC 4.2.1.17). Catalysed by enoyl-CoA hydratase: Echs1; enoyl-CoA hydratase / long-chain 3-hydroxyacyl-CoA dehydrogenase: Mtpalpha.
15. (S)-Hydroxydecanoyl-CoA <=> 3-Oxodecanoyl-CoA. (S)-Hydroxydecanoyl-CoA + NAD+ <=> 3-Oxodecanoyl-CoA + NADH + H+ (R04743, EC 1.1.1.211). Catalysed by enoyl-CoA hydratase / long-chain 3-hydroxyacyl-CoA dehydrogenase: Mtpalpha.
16. 3-Oxodecanoyl-CoA <=> Octanoyl-CoA + Acetyl-CoA. Octanoyl-CoA + Acetyl-CoA <=> CoA + 3-Oxodecanoyl-CoA (R03778, EC 2.3.1.16). Catalysed by acetyl-CoA acyltransferase 2: yip2; acetyl-CoA acyltransferase: Mtpbeta.
17. Octanoyl-CoA <=> trans-Oct-2-enoyl-CoA. Octanoyl-CoA + FAD <=> trans-Oct-2-enoyl-CoA + FADH2 (R03777, EC 1.3.8.7). Catalysed by acyl-CoA dehydrogenase: Mcad.
18. trans-Oct-2-enoyl-CoA <=> (S)-3-Hydroxyoctanoyl-CoA. (S)-3-Hydroxyoctanoyl-CoA <=> trans-Oct-2-enoyl-CoA + H2O (R04746, EC 4.2.1.17). Catalysed by enoyl-CoA hydratase: Echs1; enoyl-CoA hydratase / long-chain 3-hydroxyacyl-CoA dehydrogenase: Mtpalpha.
19. (S)-3-Hydroxyoctanoyl-CoA <=> 3-Oxooctanoyl-CoA. (S)-3-Hydroxyoctanoyl-CoA + NAD+ <=> 3-Oxooctanoyl-CoA + NADH + H+ (R04745, EC 1.1.1.211). Catalysed by enoyl-CoA hydratase / long-chain 3-hydroxyacyl-CoA dehydrogenase: Mtpalpha.
20. 3-Oxooctanoyl-CoA <=> Hexanoyl-CoA + Acetyl-CoA. Hexanoyl-CoA + Acetyl-CoA <=> CoA + 3-Oxooctanoyl-CoA (R04747, EC 2.3.1.16). Catalysed by acetyl-CoA acyltransferase 2: yip2; acetyl-CoA acyltransferase: Mtpbeta.
21. Hexanoyl-CoA <=> trans-Hex-2-enoyl-CoA. Hexanoyl-CoA + FAD <=> trans-Hex-2-enoyl-CoA + FADH2 (R04751, EC 1.3.8.1, 1.3.8.5, 1.3.8.7). Catalysed by butyryl-CoA dehydrogenase: Arc42 (108765108); acyl-CoA dehydrogenase: Mcad; short-chain 2-methylacyl-CoA dehydrogenase: 108764798.
22. trans-Hex-2-enoyl-CoA <=> (S)-Hydroxyhexanoyl-CoA. (S)-Hydroxyhexanoyl-CoA <=> trans-Hex-2-enoyl-CoA + H2O (R04749, EC 4.2.1.17). Catalysed by enoyl-CoA hydratase: Echs1; enoyl-CoA hydratase / long-chain 3-hydroxyacyl-CoA dehydrogenase: Mtpalpha.
23. (S)-Hydroxyhexanoyl-CoA <=> 3-Oxohexanoyl-CoA. (S)-Hydroxyhexanoyl-CoA + NAD+ <=> 3-Oxohexanoyl-CoA + NADH + H+ (R04748, EC 1.1.1.211). Catalysed by enoyl-CoA hydratase / long-chain 3-hydroxyacyl-CoA dehydrogenase: Mtpalpha.
24. 3-Oxohexanoyl-CoA <=> Butanoyl-CoA + Acetyl-CoA. Acetyl-CoA + Butanoyl-CoA <=> CoA + 3-Oxohexanoyl-CoA (R01177, EC 2.3.1.16). Catalysed by acetyl-CoA acyltransferase 2: yip2; acetyl-CoA acyltransferase: Mtpbeta.
25. Butanoyl-CoA <=> Crotonoyl-CoA. Butanoyl-CoA + FAD <=> FADH2 + Crotonoyl-CoA (R01175, EC 1.3.8.1, 1.3.8.7). Catalysed by butyryl-CoA dehydrogenase: Arc42; acyl-CoA dehydrogenase: Mcad; short-chain 2-methylacyl-CoA dehydrogenase: 108764798.
26. Crotonoyl-CoA <=> (S)-3-Hydroxybutanoyl-CoA. (S)-3-Hydroxybutanoyl-CoA <=> Crotonoyl-CoA + H2O (R03026, EC 4.2.1.17). Catalysed by enoyl-CoA hydratase: Echs1; enoyl-CoA hydratase / long-chain 3-hydroxyacyl-CoA dehydrogenase: Mtpalpha.
27. (S)-3-Hydroxybutanoyl-CoA <=> Acetoacetyl-CoA. Reaction R01975.
28. Acetoacetyl-CoA <=> Acetyl-CoA. 2 Acetyl-CoA <=> CoA + Acetoacetyl-CoA (R00238, EC 2.3.1.16). Catalysed by acetyl-CoA acyltransferase 2: yip2; acetyl-CoA acyltransferase: Mtpbeta.

## Fatty acid elongation in mitochondria (module M00085, complete in this genome)
1. Acyl-CoA + Acetyl-CoA => 3-Oxoacyl-CoA. Acyl-CoA + Acetyl-CoA <=> CoA + 3-Oxoacyl-CoA (R00391, EC 2.3.1.16). Catalysed by acetyl-CoA acyltransferase 2: yip2; acetyl-CoA acyltransferase: Mtpbeta.
2. 3-Oxoacyl-CoA => (3S)-3-Hydroxyacyl-CoA. (3S)-3-Hydroxyacyl-CoA + NAD+ <=> 3-Oxoacyl-CoA + NADH + H+ (R01778, EC 1.1.1.211). Catalysed by enoyl-CoA hydratase / long-chain 3-hydroxyacyl-CoA dehydrogenase: Mtpalpha.
3. (3S)-3-Hydroxyacyl-CoA => trans-2,3-Dehydroacyl-CoA. (3S)-3-Hydroxyacyl-CoA <=> trans-2,3-Dehydroacyl-CoA + H2O (R02685, EC 4.2.1.17). Catalysed by enoyl-CoA hydratase: Echs1; enoyl-CoA hydratase / long-chain 3-hydroxyacyl-CoA dehydrogenase: Mtpalpha.
4. trans-2,3-Dehydroacyl-CoA => Acyl-CoA. Acyl-CoA + NADP+ <=> trans-2,3-Dehydroacyl-CoA + NADPH + H+ (R07162, EC 1.3.1.38). Catalysed by mitochondrial enoyl-[acyl-carrier protein] reductase / trans-2-enoyl-CoA reductase: 108765569.
5. From the substrate of step 1: Butanoyl-CoA + Acetyl-CoA <=> 3-Oxohexanoyl-CoA. Reaction R01177 (yip2, Mtpbeta), as in step 24 of module M00087.
6. 3-Oxohexanoyl-CoA <=> (S)-Hydroxyhexanoyl-CoA. Reaction R04748 (Mtpalpha), as in step 23 of module M00087.
7. (S)-Hydroxyhexanoyl-CoA <=> trans-Hex-2-enoyl-CoA. Reaction R04749 (Echs1, Mtpalpha), as in step 22 of module M00087.
8. trans-Hex-2-enoyl-CoA <=> Hexanoyl-CoA. trans-Hex-2-enoyl-CoA + NADPH + H+ <=> Hexanoyl-CoA + NADP+ (R06985, EC 1.3.1.38). Catalysed by mitochondrial enoyl-[acyl-carrier protein] reductase / trans-2-enoyl-CoA reductase: 108765569.
9. Hexanoyl-CoA + Acetyl-CoA <=> 3-Oxooctanoyl-CoA. Reaction R04747 (yip2, Mtpbeta), as in step 20 of module M00087.
10. 3-Oxooctanoyl-CoA <=> (S)-3-Hydroxyoctanoyl-CoA. Reaction R04745 (Mtpalpha), as in step 19 of module M00087.
11. (S)-3-Hydroxyoctanoyl-CoA <=> trans-Oct-2-enoyl-CoA. Reaction R04746 (Echs1, Mtpalpha), as in step 18 of module M00087.
12. trans-Oct-2-enoyl-CoA <=> Octanoyl-CoA. Octanoyl-CoA + NADP+ <=> trans-Oct-2-enoyl-CoA + NADPH + H+ (R03776, EC 1.3.1.38). Catalysed by mitochondrial enoyl-[acyl-carrier protein] reductase / trans-2-enoyl-CoA reductase: 108765569.
13. Octanoyl-CoA + Acetyl-CoA <=> 3-Oxodecanoyl-CoA. Reaction R03778 (yip2, Mtpbeta), as in step 16 of module M00087.
14. 3-Oxodecanoyl-CoA <=> (S)-Hydroxydecanoyl-CoA. Reaction R04743 (Mtpalpha), as in step 15 of module M00087.
15. (S)-Hydroxydecanoyl-CoA <=> trans-Dec-2-enoyl-CoA. Reaction R04744 (Echs1, Mtpalpha), as in step 14 of module M00087.
16. trans-Dec-2-enoyl-CoA <=> Decanoyl-CoA. Decanoyl-CoA + NADP+ <=> trans-Dec-2-enoyl-CoA + NADPH + H+ (R04753, EC 1.3.1.38). Catalysed by mitochondrial enoyl-[acyl-carrier protein] reductase / trans-2-enoyl-CoA reductase: 108765569.
17. Decanoyl-CoA + Acetyl-CoA <=> 3-Oxododecanoyl-CoA. Reaction R04742 (yip2, Mtpbeta), as in step 12 of module M00087.
18. 3-Oxododecanoyl-CoA <=> (S)-3-Hydroxydodecanoyl-CoA. Reaction R04741 (Mtpalpha), as in step 11 of module M00087.
19. (S)-3-Hydroxydodecanoyl-CoA <=> 2-trans-Dodecenoyl-CoA. Reaction R04170 (Echs1, Mtpalpha), as in step 10 of module M00087.
20. 2-trans-Dodecenoyl-CoA <=> Lauroyl-CoA. Lauroyl-CoA + NADP+ <=> 2-trans-Dodecenoyl-CoA + NADPH + H+ (R03856, EC 1.3.1.38). Catalysed by mitochondrial enoyl-[acyl-carrier protein] reductase / trans-2-enoyl-CoA reductase: 108765569.
21. Lauroyl-CoA + Acetyl-CoA <=> 3-Oxotetradecanoyl-CoA. Reaction R03858 (yip2, Mtpbeta), as in step 8 of module M00087.
22. 3-Oxotetradecanoyl-CoA <=> (S)-3-Hydroxytetradecanoyl-CoA. Reaction R04739 (Mtpalpha), as in step 7 of module M00087.
23. (S)-3-Hydroxytetradecanoyl-CoA <=> trans-Tetradec-2-enoyl-CoA. Reaction R04740 (Echs1, Mtpalpha), as in step 6 of module M00087.
24. trans-Tetradec-2-enoyl-CoA <=> Tetradecanoyl-CoA. Tetradecanoyl-CoA + NADP+ <=> trans-Tetradec-2-enoyl-CoA + NADPH + H+ (R03989, EC 1.3.1.38). Catalysed by mitochondrial enoyl-[acyl-carrier protein] reductase / trans-2-enoyl-CoA reductase: 108765569.
25. Tetradecanoyl-CoA + Acetyl-CoA <=> 3-Oxopalmitoyl-CoA. Reaction R03991 (yip2, Mtpbeta), as in step 4 of module M00087.
26. 3-Oxopalmitoyl-CoA <=> (S)-3-Hydroxyhexadecanoyl-CoA. Reaction R04737 (Mtpalpha), as in step 3 of module M00087.
27. (S)-3-Hydroxyhexadecanoyl-CoA <=> trans-Hexadec-2-enoyl-CoA. Reaction R04738 (Echs1, Mtpalpha), as in step 2 of module M00087.
28. trans-Hexadec-2-enoyl-CoA <=> Palmitoyl-CoA. Palmitoyl-CoA + NADP+ <=> trans-Hexadec-2-enoyl-CoA + NADPH + H+ (R01278, EC 1.3.1.38). Catalysed by mitochondrial enoyl-[acyl-carrier protein] reductase / trans-2-enoyl-CoA reductase: 108765569.

## Pentose phosphate pathway (Pentose phosphate cycle) (module M00004, complete in this genome)
1. beta-D-Glucose 6-phosphate <=> D-Glucono-1,5-lactone 6-phosphate. beta-D-Glucose 6-phosphate + NADP+ <=> D-Glucono-1,5-lactone 6-phosphate + NADPH + H+ (R02736, EC 1.1.1.363, 1.1.1.49). Catalysed by glucose-6-phosphate 1-dehydrogenase: Zw (108767701). Alternatively: beta-D-Glucose 6-phosphate + NAD+ <=> D-Glucono-1,5-lactone 6-phosphate + NADH + H+ (R10907, EC 1.1.1.363). Catalysed by glucose-6-phosphate 1-dehydrogenase: Zw.
2. D-Glucono-1,5-lactone 6-phosphate <=> 6-Phospho-D-gluconate. D-Glucono-1,5-lactone 6-phosphate + H2O <=> 6-Phospho-D-gluconate (R02035, EC 3.1.1.31). Catalysed by 6-phosphogluconolactonase: Pgls (108763504).
3. 6-Phospho-D-gluconate <=> D-Ribulose 5-phosphate. 6-Phospho-D-gluconate + NADP+ <=> D-Ribulose 5-phosphate + CO2 + NADPH + H+ (R01528, EC 1.1.1.44). Catalysed by 6-phosphogluconate dehydrogenase: Pgd (108770986). Alternatively: 6-Phospho-D-gluconate + NAD+ <=> D-Ribulose 5-phosphate + CO2 + NADH + H+ (R10221, EC 1.1.1.343). Catalysed by 6-phosphogluconate dehydrogenase: Pgd.
4. D-Ribulose 5-phosphate <=> D-Xylulose 5-phosphate (R01529, EC 5.1.3.1). Catalysed by ribulose-phosphate 3-epimerase: Rpe (108758209).
5. From the product of step 3: D-Ribulose 5-phosphate <=> D-Ribose 5-phosphate. D-Ribose 5-phosphate <=> D-Ribulose 5-phosphate (R01056, EC 5.3.1.6). Catalysed by ribose 5-phosphate isomerase A: Rpi (108764188).
6. D-Ribose 5-phosphate + D-Xylulose 5-phosphate <=> Sedoheptulose 7-phosphate + D-Glyceraldehyde 3-phosphate. Sedoheptulose 7-phosphate + D-Glyceraldehyde 3-phosphate <=> D-Ribose 5-phosphate + D-Xylulose 5-phosphate (R01641, EC 2.2.1.1). Catalysed by transketolase: 108768406.
7. Sedoheptulose 7-phosphate + D-Glyceraldehyde 3-phosphate <=> D-Erythrose 4-phosphate + D-Fructose 6-phosphate (R08575, EC 2.2.1.2). Catalysed by transaldolase: Taldo (108758629).
8. D-Erythrose 4-phosphate + D-Xylulose 5-phosphate <=> D-Fructose 6-phosphate + D-Glyceraldehyde 3-phosphate. D-Fructose 6-phosphate + D-Glyceraldehyde 3-phosphate <=> D-Erythrose 4-phosphate + D-Xylulose 5-phosphate (R01067, EC 2.2.1.1). Catalysed by transketolase: 108768406.
9. D-Fructose 6-phosphate <=> alpha-D-Glucose 6-phosphate. alpha-D-Glucose 6-phosphate <=> D-Fructose 6-phosphate (R13199, EC 5.3.1.9). Catalysed by glucose-6-phosphate isomerase: Pgi (108769989).
10. alpha-D-Glucose 6-phosphate <=> beta-D-Glucose 6-phosphate (R02739, EC 5.1.3.15, 5.3.1.9). Catalysed by glucose-6-phosphate 1-epimerase: 108760737; glucose-6-phosphate isomerase: Pgi.

## De novo purine biosynthesis, PRPP + glutamine => IMP (module M00048, complete in this genome)
1. 5-Phospho-alpha-D-ribose 1-diphosphate + L-Glutamine <=> 5-Phosphoribosylamine. 5-Phosphoribosylamine + Diphosphate + L-Glutamate <=> L-Glutamine + 5-Phospho-alpha-D-ribose 1-diphosphate + H2O (R01072, EC 2.4.2.14). Catalysed by amidophosphoribosyltransferase: 108765552.
2. 5-Phosphoribosylamine <=> 5'-Phosphoribosylglycinamide. ATP + 5-Phosphoribosylamine + Glycine <=> ADP + Orthophosphate + 5'-Phosphoribosylglycinamide (R04144, EC 6.3.4.13). Catalysed by phosphoribosylamine--glycine ligase / phosphoribosylglycinamide formyltransferase / phosphoribosylformylglycinamidine cyclo-ligase: Gart (108763060).
3. 5'-Phosphoribosylglycinamide <=> 5'-Phosphoribosyl-N-formylglycinamide. 10-Formyltetrahydrofolate + 5'-Phosphoribosylglycinamide <=> Tetrahydrofolate + 5'-Phosphoribosyl-N-formylglycinamide (R04325, EC 2.1.2.2). Catalysed by phosphoribosylamine--glycine ligase / phosphoribosylglycinamide formyltransferase / phosphoribosylformylglycinamidine cyclo-ligase: Gart.
4. 5'-Phosphoribosyl-N-formylglycinamide <=> 2-(Formamido)-N1-(5'-phosphoribosyl)acetamidine. ATP + 5'-Phosphoribosyl-N-formylglycinamide + L-Glutamine + H2O <=> ADP + Orthophosphate + 2-(Formamido)-N1-(5'-phosphoribosyl)acetamidine + L-Glutamate (R04463, EC 6.3.5.3). Catalysed by phosphoribosylformylglycinamidine synthase: Pfas (108770300).
5. 2-(Formamido)-N1-(5'-phosphoribosyl)acetamidine <=> Aminoimidazole ribotide. ATP + 2-(Formamido)-N1-(5'-phosphoribosyl)acetamidine <=> ADP + Orthophosphate + Aminoimidazole ribotide (R04208, EC 6.3.3.1). Catalysed by phosphoribosylamine--glycine ligase / phosphoribosylglycinamide formyltransferase / phosphoribosylformylglycinamidine cyclo-ligase: Gart.
6. Aminoimidazole ribotide <=> 5-Carboxyamino-1-(5-phospho-D-ribosyl)imidazole. Reaction R07404.
7. 5-Carboxyamino-1-(5-phospho-D-ribosyl)imidazole <=> 1-(5-Phospho-D-ribosyl)-5-amino-4-imidazolecarboxylate. Reaction R07405.
  Alternative to steps 6-7: Aminoimidazole ribotide <=> 1-(5-Phospho-D-ribosyl)-5-amino-4-imidazolecarboxylate. 1-(5-Phospho-D-ribosyl)-5-amino-4-imidazolecarboxylate <=> Aminoimidazole ribotide + CO2 (R04209, EC 4.1.1.21). Catalysed by phosphoribosylaminoimidazole carboxylase / phosphoribosylaminoimidazole-succinocarboxamide synthase: Paics (108765574).
8. 1-(5-Phospho-D-ribosyl)-5-amino-4-imidazolecarboxylate <=> 1-(5'-Phosphoribosyl)-5-amino-4-(N-succinocarboxamide)-imidazole. ATP + 1-(5-Phospho-D-ribosyl)-5-amino-4-imidazolecarboxylate + L-Aspartate <=> ADP + Orthophosphate + 1-(5'-Phosphoribosyl)-5-amino-4-(N-succinocarboxamide)-imidazole (R04591, EC 6.3.2.6). Catalysed by phosphoribosylaminoimidazole carboxylase / phosphoribosylaminoimidazole-succinocarboxamide synthase: Paics.
9. 1-(5'-Phosphoribosyl)-5-amino-4-(N-succinocarboxamide)-imidazole <=> 1-(5'-Phosphoribosyl)-5-amino-4-imidazolecarboxamide. 1-(5'-Phosphoribosyl)-5-amino-4-(N-succinocarboxamide)-imidazole <=> Fumarate + 1-(5'-Phosphoribosyl)-5-amino-4-imidazolecarboxamide (R04559, EC 4.3.2.2). Catalysed by adenylosuccinate lyase: Adsl (108768584).
10. 1-(5'-Phosphoribosyl)-5-amino-4-imidazolecarboxamide <=> 1-(5'-Phosphoribosyl)-5-formamido-4-imidazolecarboxamide. 10-Formyltetrahydrofolate + 1-(5'-Phosphoribosyl)-5-amino-4-imidazolecarboxamide <=> Tetrahydrofolate + 1-(5'-Phosphoribosyl)-5-formamido-4-imidazolecarboxamide (R04560, EC 2.1.2.3). Catalysed by phosphoribosylaminoimidazolecarboxamide formyltransferase / IMP cyclohydrolase: 108765992.
11. 1-(5'-Phosphoribosyl)-5-formamido-4-imidazolecarboxamide <=> IMP. IMP + H2O <=> 1-(5'-Phosphoribosyl)-5-formamido-4-imidazolecarboxamide (R01127, EC 3.5.4.10). Catalysed by phosphoribosylaminoimidazolecarboxamide formyltransferase / IMP cyclohydrolase: 108765992.

## Leucine degradation, leucine => acetoacetate + acetyl-CoA (module M00036, complete in this genome)
1. L-Leucine <=> 4-Methyl-2-oxopentanoate. L-Leucine + 2-Oxoglutarate <=> 4-Methyl-2-oxopentanoate + L-Glutamate (R01090, EC 2.6.1.42). Catalysed by branched-chain amino acid aminotransferase: Bcat (108758896).
2. 4-Methyl-2-oxopentanoate + Enzyme N6-(lipoyl)lysine => [Dihydrolipoyllysine-residue (2-methylpropanoyl)transferase] S-(3-methylbutanoyl)dihydrolipoyllysine. 4-Methyl-2-oxopentanoate + Thiamin diphosphate <=> 3-Methyl-1-hydroxybutyl-ThPP + CO2 (R07601, EC 1.2.4.4). Catalysed by 2-oxoisovalerate dehydrogenase E1 component subunit alpha: BckdhA (108764373); 2-oxoisovalerate dehydrogenase E1 component subunit beta: BckdhB (108767347). Then: 3-Methyl-1-hydroxybutyl-ThPP + Enzyme N6-(lipoyl)lysine <=> [Dihydrolipoyllysine-residue (2-methylpropanoyl)transferase] S-(3-methylbutanoyl)dihydrolipoyllysine + Thiamin diphosphate (R07602, EC 1.2.4.4). Catalysed by 2-oxoisovalerate dehydrogenase E1 component subunit alpha: BckdhA; 2-oxoisovalerate dehydrogenase E1 component subunit beta: BckdhB.
3. [Dihydrolipoyllysine-residue (2-methylpropanoyl)transferase] S-(3-methylbutanoyl)dihydrolipoyllysine <=> 3-Methylbutanoyl-CoA + Enzyme N6-(dihydrolipoyl)lysine. 3-Methylbutanoyl-CoA + Enzyme N6-(dihydrolipoyl)lysine <=> CoA + [Dihydrolipoyllysine-residue (2-methylpropanoyl)transferase] S-(3-methylbutanoyl)dihydrolipoyllysine (R04097, EC 2.3.1.168). Catalysed by 2-oxoisovalerate dehydrogenase E2 component (dihydrolipoyl transacylase): Dbct (108758183).
4. Enzyme N6-(dihydrolipoyl)lysine <=> Enzyme N6-(lipoyl)lysine. Enzyme N6-(dihydrolipoyl)lysine + NAD+ <=> Enzyme N6-(lipoyl)lysine + NADH + H+ (R07618, EC 1.8.1.4). Catalysed by dihydrolipoyl dehydrogenase: 108758366.
5. From the product of step 3: 3-Methylbutanoyl-CoA <=> 3-Methylcrotonyl-CoA. 3-Methylbutanoyl-CoA + FAD <=> 3-Methylcrotonyl-CoA + FADH2 (R04095, EC 1.3.8.7). Catalysed by acyl-CoA dehydrogenase: Mcad.
6. 3-Methylcrotonyl-CoA <=> 3-Methylglutaconyl-CoA. ATP + 3-Methylcrotonyl-CoA + HCO3- <=> ADP + Orthophosphate + 3-Methylglutaconyl-CoA (R04138, EC 6.4.1.4). Catalysed by 3-methylcrotonyl-CoA carboxylase alpha subunit: Mccc1 (108764745); 3-methylcrotonyl-CoA carboxylase beta subunit: Mccc2 (108765900).
7. 3-Methylglutaconyl-CoA <=> (S)-3-Hydroxy-3-methylglutaryl-CoA. (S)-3-Hydroxy-3-methylglutaryl-CoA <=> 3-Methylglutaconyl-CoA + H2O (R02085, EC 4.2.1.18). Catalysed by methylglutaconyl-CoA hydratase: 108769240.
8. (S)-3-Hydroxy-3-methylglutaryl-CoA <=> Acetoacetate. (S)-3-Hydroxy-3-methylglutaryl-CoA <=> Acetyl-CoA + Acetoacetate (R01360, EC 4.1.3.4). Catalysed by hydroxymethylglutaryl-CoA lyase: Hmgcl (108757382).

## Glycolysis (Embden-Meyerhof pathway), glucose => pyruvate (module M00001, complete in this genome)
1. alpha-D-Glucose <=> alpha-D-Glucose 6-phosphate. alpha-D-Glucose + ADP <=> alpha-D-Glucose 6-phosphate + AMP (R09085, EC 2.7.1.147). Catalysed by ADP-dependent glucokinase: 108761913.
2. alpha-D-Glucose 6-phosphate <=> D-Fructose 6-phosphate. Reaction R13199 (Pgi), as in step 9 of module M00004.
3. D-Fructose 6-phosphate <=> D-Fructose 1,6-bisphosphate. ATP + D-Fructose 6-phosphate <=> ADP + D-Fructose 1,6-bisphosphate (R00756, EC 2.7.1.11). Catalysed by 6-phosphofructokinase 1: Pfk (108757871).
4. D-Fructose 1,6-bisphosphate <=> Glycerone phosphate + D-Glyceraldehyde 3-phosphate (R01068, EC 4.1.2.13). Catalysed by fructose-bisphosphate aldolase, class I: Ald1 (108758797).
5. Glycerone phosphate <=> D-Glyceraldehyde 3-phosphate. D-Glyceraldehyde 3-phosphate <=> Glycerone phosphate (R01015, EC 5.3.1.1). Catalysed by triosephosphate isomerase (TIM): Tpi (108768717).
6. D-Glyceraldehyde 3-phosphate <=> 3-Phospho-D-glyceroyl phosphate. Reaction R01061 or R01063.
7. 3-Phospho-D-glyceroyl phosphate <=> 3-Phospho-D-glycerate. ATP + 3-Phospho-D-glycerate <=> ADP + 3-Phospho-D-glyceroyl phosphate (R01512, EC 2.7.2.3). Catalysed by phosphoglycerate kinase: Pgk (108769204).
8. 3-Phospho-D-glycerate <=> 2-Phospho-D-glycerate. 2-Phospho-D-glycerate <=> 3-Phospho-D-glycerate (R01518, EC 5.4.2.11). Catalysed by 2,3-bisphosphoglycerate-dependent phosphoglycerate mutase: Pglym78 (108768178).
9. 2-Phospho-D-glycerate <=> Phosphoenolpyruvate. 2-Phospho-D-glycerate <=> Phosphoenolpyruvate + H2O (R00658, EC 4.2.1.11). Catalysed by enolase 1/2/3: Eno (108766968).
10. Phosphoenolpyruvate <=> Pyruvate. ATP + Pyruvate <=> ADP + Phosphoenolpyruvate (R00200, EC 2.7.1.40). Catalysed by pyruvate kinase: 108763237.

## Gluconeogenesis, oxaloacetate => fructose-6P (module M00003, complete in this genome)
1. Oxaloacetate <=> Phosphoenolpyruvate. GTP + Oxaloacetate <=> GDP + Phosphoenolpyruvate + CO2 (R00431, EC 4.1.1.32). Catalysed by phosphoenolpyruvate carboxykinase (GTP): 108767883. Alternatively: ITP + Oxaloacetate <=> IDP + Phosphoenolpyruvate + CO2 (R00726, EC 4.1.1.32). Catalysed by phosphoenolpyruvate carboxykinase (GTP): 108767883.
